Organism: Homo sapiens
Category: Metabolite Pathway / Metabolic

Description:
A triglyceride (TG, triacylglycerol, TAG, or triacylglyceride) is an ester derived from glycerol and three fatty acids. Triglycerides are the main constituents of body fat in humans and other animals, as well as vegetable fat. They are also present in the blood to enable the bidirectional transference of adipose fat and blood glucose from the liver, and are a major component of human skin oils. (Wikipedia) De novo biosynthesis of triglycerides is also known as the phosphatidic acid pathway, and it is mainly associated with the liver and adipose tissue. All membrane-localized enzymes are coloured dark green in the image. First, dihydroxyacetone phosphate (or glycerone phosphate) from glycolysis is used by the cytosolic enzyme glycerol-3-phosphate dehydrogenase [NAD(+)] to synthesize sn-glycerol 3-phosphate. Second, the mitochondrial outer membrane enzyme glycerol-3-phosphate acyltransferase esterifies an acyl-group to the sn-1 position of sn-glycerol 3-phosphate to form 1-acyl-sn-glycerol 3-phosphate (lysophosphatidic acid or LPA). The next three steps are localized to the endoplasmic reticulum membrane. The enzyme 1-acyl-sn-glycerol-3-phosphate acyltransferase converts LPA into phosphatidic acid (1,2-diacyl-sn-glycerol 3-phosphate) by esterifying an acyl-group to the sn-2 position of the glycerol backbone. Next, magnesium-dependent phosphatidate phosphatase catalyzes the conversion of phosphatidic acid into diacylglycerol. Last, the enzyme diacylglycerol O-acyltransferase synthesizes triacylglycerol from diacylglycerol and a fatty acyl-CoA.

Proteins:
Glycerol-3-phosphate acyltransferase 1, mitochondrial (GPAM, Q9HCL2); Glycerol-3-phosphate dehydrogenase [NAD(+)], cytoplasmic (GPD1, P21695); 1-acyl-sn-glycerol-3-phosphate acyltransferase alpha (AGPAT1, Q99943); Diacylglycerol O-acyltransferase 1 (DGAT1, O75907); Phosphatidate phosphatase LPIN1 (LPIN1, Q14693)

Metabolites:
Coenzyme A; DG(10:0/i-12:0/0:0); Decanoyl-CoA; Dihydroxyacetone phosphate; Glycerol 3-phosphate; Hydrogen Ion; Isododecanoyl-CoA; LPA(10:0/0:0); NAD; NADH; Octanoyl-CoA; PA(10:0/i-12:0); Phosphate; TG(10:0/i-12:0/8:0); Water

Steps:
1. NADH + Dihydroxyacetone phosphate + Hydrogen Ion => NAD + Glycerol 3-phosphate; catalyst: Glycerol-3-phosphate dehydrogenase [NAD(+)], cytoplasmic (GPD1)
2. Decanoyl-CoA + Glycerol 3-phosphate => Coenzyme A + LPA(10:0/0:0); catalyst: Glycerol-3-phosphate acyltransferase 1, mitochondrial (GPAM)
3. Isododecanoyl-CoA + LPA(10:0/0:0) => Coenzyme A + PA(10:0/i-12:0); catalyst: 1-acyl-sn-glycerol-3-phosphate acyltransferase alpha (AGPAT1)
4. Water + PA(10:0/i-12:0) => DG(10:0/i-12:0/0:0) + Phosphate; catalyst: Phosphatidate phosphatase LPIN1 (LPIN1)
5. DG(10:0/i-12:0/0:0) + Octanoyl-CoA => Coenzyme A + TG(10:0/i-12:0/8:0); catalyst: Diacylglycerol O-acyltransferase 1 (DGAT1)

Linked pathways:
Glycolysis via Dihydroxyacetone phosphate

References:
PMID 18238778, PMID 21873652, PMID 16214399, PMID 8944226, PMID 24549054, PMID 7772607, PMID 14702039, PMID 17974005

Pathway: De Novo Triacylglycerol Biosynthesis TG(10:0/i-12:0/8:0) (SMP0032073, PW032972)